Pseudomonas fluorescens PfO-1 SEED model (ModelSEED/ProjectNotebooks): Reactions with no subsystem (part 2 of 4)
Organism: Pseudomonas fluorescens
772 reactions and 557 genes.

- Glycerol-3-phosphate + CDP-1,2-dihexadecanoylglycerol ⇌ CMP + Phosphatidylglycerophosphate dihexadecanoyl in the cytosol. Phosphatidylglycerol synthase (n-C16:0) (EC 2.7.8.5), encoded by peg.3423.
- H2O + Phosphatidylglycerophosphate dihexadecanoyl → Phosphate + H+ + Phosphatidylglycerol dihexadecanoyl in the cytosol. phosphatidylglycerol phosphate phosphatase (n-C16:0) (EC 3.1.3.27), encoded by peg.5427.
- H2O + 2-octadecanoyl-sn-glycerol 3-phosphate ⇌ H+ + Glycerol-3-phosphate + ocdca_C18H35O2 in the cytosol. Lysophospholipase L2 (2-acylglycerophosphotidate, n-C18:0) (EC 3.1.1.5), encoded by peg.5108 or peg.5265.
- Glycerol-3-phosphate + Tetradecenoyl-ACP → ACP + 1-tetradec-7-enoyl-sn-glycerol 3-phosphate in the cytosol. glycerol-3-phosphate acyltransferase (C14:1) (EC 2.3.1.15), encoded by peg.1141 or (peg.4269 and peg.4417).
- Tetradecenoyl-ACP + 1-tetradec-7-enoyl-sn-glycerol 3-phosphate → ACP + 1,2-ditetradec-7-enoyl-sn-glycerol 3-phosphate in the cytosol. 1-tetradec-7-enoyl-sn-glycerol 3-phosphate O-acyltransferase (n-C14:1) (EC 2.3.1.51), encoded by peg.1568 or peg.1844 or peg.613.
- ATP + 1,2-Diacyl-sn-glycerol ditetradec-7-enoyl ⇌ ADP + 1,2-ditetradec-7-enoyl-sn-glycerol 3-phosphate in the cytosol. diacylglycerol kinase (n-C14:1) (EC 2.7.1.107), encoded by peg.1240.
- CTP + 1,2-ditetradec-7-enoyl-sn-glycerol 3-phosphate ⇌ PPi + CDP-1,2-ditetradec-7-enoylglycerol in the cytosol. CDP-diacylglycerol synthetase (n-C14:1) (EC 2.7.7.41), encoded by peg.1163.
- L-Serine + CDP-1,2-ditetradec-7-enoylglycerol → CMP + H+ + phosphatidylserine ditetradec-7-enoyl in the cytosol. Phosphatidylserine syntase (n-C14:1) (EC 2.7.8.8), encoded by peg.2621 or peg.4715.
- 2 H+ + phosphatidylserine ditetradec-7-enoyl ⇌ CO2 + phosphatidylethanolamine ditetradec-7-enoyl in the cytosol. Phosphatidylserine decarboxylase (n-C14:1) (EC 4.1.1.65), encoded by peg.191.
- Glycerol-3-phosphate + CDP-1,2-ditetradec-7-enoylglycerol ⇌ CMP + Phosphatidylglycerophosphate ditetradec-7-enoyl in the cytosol. Phosphatidylglycerol synthase (n-C14:1) (EC 2.7.8.5), encoded by peg.3423.
- H2O + Phosphatidylglycerophosphate ditetradec-7-enoyl → Phosphate + H+ + Phosphatidylglycerol ditetradec-7-enoyl in the cytosol. phosphatidylglycerol phosphate phosphatase (n-C14:1) (EC 3.1.3.27), encoded by peg.5427.
- H2O + 1-tetradec-7-enoyl-sn-glycerol 3-phosphate ⇌ H+ + Glycerol-3-phosphate + tetradecenoate in the cytosol. Lysophospholipase L1 (2-acylglycerophosphotidate, n-C14:1) (periplasm) (EC 3.1.1.5), encoded by peg.5108 or peg.5265.
- Glycerol-3-phosphate + Dodecanoyl-ACP → ACP + 1-dodecanoyl-sn-glycerol 3-phosphate in the cytosol. glycerol-3-phosphate acyltransferase (C12:0) (EC 2.3.1.15), encoded by peg.1141 or (peg.4269 and peg.4417).
- Dodecanoyl-ACP + 1-dodecanoyl-sn-glycerol 3-phosphate → ACP + 1,2-didodecanoyl-sn-glycerol 3-phosphate in the cytosol. 1-tetradecanoyl-sn-glycerol 3-phosphate O-acyltransferase (n-C12:0) (EC 2.3.1.51), encoded by peg.1568 or peg.1844 or peg.613.
- ATP + 1,2-Diacyl-sn-glycerol didodecanoyl ⇌ ADP + 1,2-didodecanoyl-sn-glycerol 3-phosphate in the cytosol. diacylglycerol kinase (n-C12:0) (EC 2.7.1.107), encoded by peg.1240.
- CTP + 1,2-didodecanoyl-sn-glycerol 3-phosphate ⇌ PPi + CDP-1,2-didodecanoylglycerol in the cytosol. CDP-diacylglycerol synthetase (n-C12:0) (EC 2.7.7.41), encoded by peg.1163.
- L-Serine + CDP-1,2-didodecanoylglycerol → CMP + H+ + phosphatidylserine didodecanoyl in the cytosol. Phosphatidylserine syntase (n-C12:0) (EC 2.7.8.8), encoded by peg.2621 or peg.4715.
- 2 H+ + phosphatidylserine didodecanoyl ⇌ CO2 + phosphatidylethanolamine didodecanoyl in the cytosol. Phosphatidylserine decarboxylase (n-C12:0) (EC 4.1.1.65), encoded by peg.191.
- Glycerol-3-phosphate + CDP-1,2-dihexadec-9-enoylglycerol ⇌ CMP + Phosphatidylglycerophosphate dihexadec-9-enoyl in the cytosol. Phosphatidylglycerol synthase (n-C16:1) (EC 2.7.8.5), encoded by peg.3423.
- H2O + Phosphatidylglycerophosphate dihexadec-9-enoyl → Phosphate + H+ + Phosphatidylglycerol dihexadec-9-enoyl in the cytosol. phosphatidylglycerol phosphate phosphatase (n-C16:1) (EC 3.1.3.27), encoded by peg.5427.
- H2O + 2-tetradec-7-enoyl-sn-glycerol 3-phosphate ⇌ H+ + Glycerol-3-phosphate + tetradecenoate in the cytosol. Lysophospholipase L2 (2-acylglycerophosphotidate, n-C14:1) (EC 3.1.1.5), encoded by peg.5108 or peg.5265.
- Glycerol-3-phosphate + Octadecanoyl-ACP → ACP + 1-octadecanoyl-sn-glycerol 3-phosphate in the cytosol. glycerol-3-phosphate acyltransferase (C18:0) (EC 2.3.1.15), encoded by peg.1141 or (peg.4269 and peg.4417).
- Octadecanoyl-ACP + 1-octadecanoyl-sn-glycerol 3-phosphate → ACP + 1,2-dioctadecanoyl-sn-glycerol 3-phosphate in the cytosol. 1-octadecanoyl-sn-glycerol 3-phosphate O-acyltransferase (n-C18:0) (EC 2.3.1.51), encoded by peg.1568 or peg.1844 or peg.613.
- H+ [extracellular] + Glycerol-3-phosphate [extracellular] ⇌ H+ [cytosol] + Glycerol-3-phosphate [cytosol]. glycerol-3-phosphate transport in via proton symport, encoded by peg.2960 or peg.5471.
- Glycerol-3-phosphate + 2-Demethylmenaquinone 8 → Glycerone-phosphate + 2-Demethylmenaquinol 8 in the cytosol. glycerol-3-phosphate dehydrogenase (demethylmenaquinone-8) (EC 1.1.99.5), encoded by peg.5517.
- Fumarate + 2-Demethylmenaquinol 8 ⇌ Succinate + 2-Demethylmenaquinone 8 in the cytosol. fumarate reductase (EC 1.3.99.1), encoded by peg.1688 and peg.1689 and peg.1690 and peg.1691.
- Fumarate + Menaquinol 8 ⇌ Succinate + Menaquinone 8 in the cytosol. fumarate reductase (EC 1.3.99.1), encoded by peg.1688 and peg.1689 and peg.1690 and peg.1691.
- Succinate [extracellular] + H+ [extracellular] ⇌ Succinate [cytosol] + H+ [cytosol]. succinate transporter in/out via proton symport (EC 2.A.56.-.-), encoded by peg.2513 or peg.3561 or peg.3724 or peg.4964.
- H2O + NADP + 4-Oxobutanoate ⇌ NADPH + Succinate + 2 H+ in the cytosol. Succinate-semialdehyde:NADP+ oxidoreductase (EC 1.2.1.16), encoded by peg.2720 or peg.381.
- Succinate [extracellular] + 2 H+ [extracellular] ⇌ Succinate [cytosol] + 2 H+ [cytosol]. succinate transport via proton symport (2 H), encoded by peg.4494.
- H2O + NAD + 4-Oxobutanoate ⇌ NADH + Succinate + 2 H+ in the cytosol. Succinate-semialdehyde:NAD+ oxidoreductase (EC 1.2.1.16), encoded by peg.2720.
- Succinate + Ubiquinone-8 ⇌ Fumarate + Ubiquinol-8 in the cytosol. succinate dehydrogenase (irreversible) (EC 1.3.99.1), encoded by peg.1688 and peg.1689 and peg.1690 and peg.1691.
- H+ [extracellular] + Fumarate [extracellular] ⇌ H+ [cytosol] + Fumarate [cytosol]. fumarate transport in/out via proton symport (EC 2.A.56.-.-), encoded by peg.2513 or peg.3561 or peg.3724 or peg.4964.
- 2 H+ [extracellular] + Fumarate [extracellular] ⇌ 2 H+ [cytosol] + Fumarate [cytosol]. Fumarate transport via proton symport (2 H), encoded by peg.4494.
- NADH + H+ + Menaquinone 8 → NAD + Menaquinol 8 in the cytosol. NADH dehydrogenase (menaquinone-8 & 0 protons) (EC 1.6.5.3), encoded by peg.1341 or peg.4839.
- 0.5 O2 [cytosol] + 2 H+ [cytosol] + Menaquinol 8 [cytosol] → H2O [cytosol] + 2 H+ [extracellular] + Menaquinone 8 [cytosol]. cytochrome oxidase bd (menaquinol-8: 2 protons), encoded by peg.1688 or (peg.4236 and peg.4237 and peg.4238 and peg.4239) or (peg.4338 and peg.4339).
- 2 H+ [cytosol] + Nitrate [cytosol] + Menaquinol 8 [cytosol] ⇌ H2O [cytosol] + 2 H+ [extracellular] + Nitrite [cytosol] + Menaquinone 8 [cytosol]. Nitrate reductase (Menaquinol-8), encoded by peg.1880 and peg.1882.
- 3 NADPH + 5 H+ + Nitrite → 2 H2O + 3 NADP + NH3 in the cytosol. ammonium-hydroxide:NAD(P)+ oxidoreductase (EC 1.7.1.4), encoded by peg.1881 and peg.1882.
- 3 NADH + 5 H+ + Nitrite → 2 H2O + 3 NAD + NH3 in the cytosol. ammonium-hydroxide:NADP+ oxidoreductase (EC 1.7.1.4), encoded by peg.1880 and peg.1881 and peg.1882.
- 2 H+ [cytosol] + Nitrate [cytosol] + Ubiquinol-8 [cytosol] ⇌ H2O [cytosol] + 2 H+ [extracellular] + Nitrite [cytosol] + Ubiquinone-8 [cytosol]. Nitrate reductase (Ubiquinol-8) (EC 1.7.99.4), encoded by peg.1880.
- H+ [extracellular] + Nitrite [extracellular] ⇌ H+ [cytosol] + Nitrite [cytosol]. nitrite transport in via proton symport, encoded by peg.1884.
- L-Malate + Menaquinone 8 → Oxaloacetate + Menaquinol 8 in the cytosol. Malate dehydrogenase (menaquinone 8 as acceptor) (EC 1.1.99.16), encoded by peg.1544 or peg.4520.
- L-Malate + Ubiquinone-8 ⇌ Oxaloacetate + Ubiquinol-8 in the cytosol. Malate dehydrogenase (ubiquinone 8 as acceptor) (EC 1.1.99.16), encoded by peg.1544 or peg.4520.
- Glycolate + Menaquinone 8 → Glyoxalate + Menaquinol 8 in the cytosol. Glycolate oxidase, encoded by peg.2434 and peg.2435 and peg.2436.
- H2O + NAD + Glyoxalate ⇌ NADH + 2 H+ + Oxalate in the cytosol. aldehyde dehydrogenase (glyoxylate, NAD), encoded by peg.1347 or peg.1508 or peg.2634 or peg.5094 or peg.5144 or peg.5328 or peg.5735.
- Glycolate + Ubiquinone-8 ⇌ Glyoxalate + Ubiquinol-8 in the cytosol. Glycolate oxidase, encoded by peg.2434 and peg.2435 and peg.2436.
- 2 Glyoxalate + H+ → CO2 + Tartronate semialdehyde in the cytosol. Glyoxylate carboxy-lyase (dimerizing) (EC 4.1.1.47), encoded by peg.1676.
- NADP + Glycerate ⇌ NADPH + H+ + Tartronate semialdehyde in the cytosol. (R)-Glycerate:NADP+ oxidoreductase (EC 1.1.1.60), encoded by peg.1674 or peg.575.
- Hydroxypyruvate ⇌ Tartronate semialdehyde in the cytosol. Hydroxypyruvate ketol-isomerase (EC 5.3.1.22), encoded by peg.1675.
- Glycerol-3-phosphate + Menaquinone 8 → Glycerone-phosphate + Menaquinol 8 in the cytosol. glycerol-3-phosphate dehydrogenase (menaquinone-8) (EC 1.1.99.5), encoded by peg.5517.
- S-Dihydroorotate + Menaquinone 8 → Orotate + Menaquinol 8 in the cytosol. dihydroorotic acid (menaquinone-8) (EC 1.3.3.1), encoded by peg.1887.
- PRPP + Orotate → PPi + Orotidylic acid in the cytosol. Orotidine-5'-phosphate:pyrophosphate phosphoribosyltransferase (EC 2.4.2.10), encoded by peg.4202.
- H+ + Orotidylic acid → CO2 + UMP in the cytosol. Orotidine-5'-phosphate carboxy-lyase (EC 4.1.1.23), encoded by peg.4454.
- Undecaprenylphosphate + UDP-N-acetylmuramoyl-L-alanyl-D-glutamyl-6-carboxy-L-lysyl-D-alanyl- D-alanine ⇌ UMP + Undecaprenyl-diphospho-N-acetylmuramoyl-L-alanyl-D-glutamyl-meso-2-6-diaminopimeloyl-D-alanyl-D-alanine in the cytosol. UDPMurAc(oyl-L-Ala-D-gamma-Glu-L-Lys-D-Ala-D-Ala):undecaprenyl- (EC 2.7.8.13), encoded by peg.4324.
- ATP + UMP ⇌ ADP + UDP in the cytosol. ATP:nucleoside-phosphate phosphotransferase (EC 2.7.4.4), encoded by peg.1160.
- Undecaprenylphosphate + UDPMurAc(oyl-L-Ala-D-gamma-Glu-L-Lys-D-Ala-D-Ala) ⇌ UMP + MurAc(oyl-L-Ala-D-gamma-Glu-L-Lys-D-Ala-D-Ala)-diphospho- undecaprenol in the cytosol. UDPMurAc(oyl-L-Ala-D-gamma-Glu-L-Lys-D-Ala-D-Ala):undecaprenyl- (EC 2.7.8.13), encoded by peg.4324.
- UDP-N-acetylglucosamine + Undecaprenylphosphate ⇌ UMP + Undecaprenyl diphospho N-acetyl-glucosamine in the cytosol. UDP-N-acetylglucosamine:undecaprenylphosphate N-acetylglucosamine -1-phosphate transferase (EC 2.7.8.33), encoded by peg.3883.
- UDP-N-acetylglucosamine + MurAc(oyl-L-Ala-D-gamma-Glu-L-Lys-D-Ala-D-Ala)-diphospho- undecaprenol ⇌ UDP + Undecaprenyl-diphospho-N-acetylmuramoyl-(N-acetylglucosamine)-L-alanyl-gamma-D-glutamyl-L-lysyl-D-alanyl-D-alanine in the cytosol. UDP-N-acetylglucosamine-N-acetylmuramyl-(pentapeptide)pyrophosphoryl-undecaprenol N-acetylglucosamine transferase (EC 2.4.1.227), encoded by peg.4321.
- ATP + NH3 + Undecaprenyl-diphospho-N-acetylmuramoyl-(N-acetylglucosamine)-L-alanyl-gamma-D-glutamyl-L-lysyl-D-alanyl-D-alanine → ADP + Phosphate + H+ + Undecaprenyl-diphospho-N-acetylmuramoyl-(N-acetylglucosamine)-L-alanyl-D-isoglutaminyl-L-lysyl-D-alanyl-D-alanine in the cytosol. Undecaprenyl-diphospho-N-acetylmuramoyl-(N-acetylglucosamine)- (EC 6.3.1.2), encoded by peg.1940.
- UDP-N-acetylglucosamine + Undecaprenyl-diphospho-N-acetylmuramoyl-L-alanyl-D-glutamyl-meso-2-6-diaminopimeloyl-D-alanyl-D-alanine ⇌ UDP + Undecaprenyl-diphospho-N-acetylmuramoyl--N-acetylglucosamine-L-ala-D-glu-meso-2-6-diaminopimeloyl-D-ala-D-ala in the cytosol. UDP-N-acetylglucosamine-N-acetylmuramyl-(pentapeptide)pyrophosphoryl-undecaprenol N-acetylglucosamine transferase (EC 2.4.1.227), encoded by peg.4321.
- ATP + NH3 + Undecaprenyl-diphospho-N-acetylmuramoyl--N-acetylglucosamine-L-ala-D-glu-meso-2-6-diaminopimeloyl-D-ala-D-ala → ADP + Phosphate + H+ + Undecaprenyl-diphospho-N-acetylmuramoyl-(N-acetylglucosamine)-L-alanyl-D-glutaminyl-meso-2,6-diaminopimeloyl-D-alanyl-D-alanine in the cytosol. Undecaprenyl-diphospho-N-acetylmuramoyl-(N-acetylglucosamine)- (EC 6.3.1.2), encoded by peg.1940.
- NADH + H+ + 2-Demethylmenaquinone 8 → NAD + 2-Demethylmenaquinol 8 in the cytosol. NADH dehydrogenase (demethylmenaquinone-8 & 0 protons) (EC 1.6.5.3), encoded by peg.1341 or peg.4839.
- Glycolate + 2-Demethylmenaquinone 8 → Glyoxalate + 2-Demethylmenaquinol 8 in the cytosol. Glycolate oxidase, encoded by peg.2434 and peg.2435 and peg.2436.
- S-Adenosyl-L-methionine + 2-Demethylmenaquinone 8 → S-Adenosyl-homocysteine + H+ + Menaquinone 8 in the cytosol. S-adenosylmethione:2-demethylmenaquinone methyltransferase, encoded by peg.1983.
- S-Adenosyl-homocysteine + H+ + 5-Methyltetrahydropteroyltri-L-glutamate ⇌ S-Adenosyl-L-methionine + Tetrahydropteroyltri-L-glutamate in the cytosol. Methyltransferase (EC 2.1.1.-), encoded by peg.5584.
- S-Adenosyl-L-methionine + S + Dethiobiotin → L-Methionine + H+ + BIOT + 5'-Deoxyadenosine in the cytosol. Biotin synthase (EC 2.8.1.6), encoded by peg.4360.
- H2O + H+ + met-L-ala-L ⇌ L-Alanine + L-Methionine in the cytosol. aminopeptidase, encoded by peg.1046 or peg.1157 or peg.2425 or peg.2644.
- H2O + ala-L-Thr-L ⇌ L-Alanine + L-Threonine in the cytosol. aminopeptidase (EC 3.4.11.2), encoded by peg.1046 or peg.1157 or peg.2425 or peg.2644.
- 0.4928 L-Glutamate + 0.7723 Glycine + 0.5051 L-Alanine + 0.6114 L-Lysine + 0.2801 L-Aspartate + 0.3653 L-Arginine + 0.4928 L-Glutamine + 0.4091 L-Serine + 0.2145 L-Methionine + 0.1028 L-Tryptophan + 0.3329 L-Phenylalanine + 0.2097 L-Tyrosine + 0.1073 L-Cysteine + 0.6555 L-Leucine + 0.1546 L-Histidine + 0.3041 L-Proline + 0.2801 L-Asparagine + 0.5807 L-Valine + 0.3526 L-Threonine + 0.5107 L-Isoleucine ⇌ Protein in the cytosol. Protein synthesis (B. subtilis), encoded by (peg.1043 and peg.1076 and peg.1079 and peg.1117 and peg.1158 and peg.1175 and peg.1254 and peg.1570 and peg.1571 and peg.1995 and peg.1997 and peg.216 and peg.217 and peg.2180 and peg.219 and peg.2272 and peg.2274 and peg.2275 and peg.2276 and peg.2277 and peg.2732 and peg.3 and peg.4118 and peg.4140 and peg.4196 and peg.4271 and peg.4289 and peg.4340 and peg.4341 and peg.4346 and peg.4418 and peg.4810 and peg.4938 and peg.4941 and peg.4945 and peg.4946 and peg.5232 and peg.5280 and peg.5490 and peg.5537 and peg.5538 and peg.5539 and peg.5541 and peg.5542 and peg.5543 and peg.5544 and peg.5545 and peg.5546 and peg.5547 and peg.5607 and peg.5608 and peg.5609 and peg.5610 and peg.5611 and peg.5612 and peg.5613 and peg.5614 and peg.5615 and peg.5616 and peg.5617 and peg.5618 and peg.5619 and peg.5620 and peg.5623 and peg.5624 and peg.5627 and peg.5628 and peg.5629 and peg.5691 and peg.5697 and peg.839 and peg.892 and peg.893 and peg.894) or (peg.1043 and peg.1076 and peg.1079 and peg.1117 and peg.1175 and peg.1254 and peg.1570 and peg.1571 and peg.1995 and peg.1997 and peg.216 and peg.217 and peg.2180 and peg.219 and peg.2272 and peg.2274 and peg.2275 and peg.2276 and peg.2277 and peg.2732 and peg.3 and peg.4118 and peg.4140 and peg.4196 and peg.4271 and peg.4289 and peg.4340 and peg.4341 and peg.4346 and peg.4418 and peg.4555 and peg.4810 and peg.4938 and peg.4941 and peg.4945 and peg.4946 and peg.5232 and peg.5280 and peg.5490 and peg.5537 and peg.5538 and peg.5539 and peg.5541 and peg.5542 and peg.5543 and peg.5544 and peg.5545 and peg.5546 and peg.5547 and peg.5607 and peg.5608 and peg.5609 and peg.5610 and peg.5611 and peg.5612 and peg.5613 and peg.5614 and peg.5615 and peg.5616 and peg.5617 and peg.5618 and peg.5619 and peg.5620 and peg.5623 and peg.5624 and peg.5627 and peg.5628 and peg.5629 and peg.5691 and peg.5697 and peg.839 and peg.892 and peg.893 and peg.894).
- H2O + Ala-His ⇌ L-Alanine + L-Histidine in the cytosol. aminopeptidase (EC 3.4.11.2), encoded by peg.1046 or peg.1157 or peg.2425 or peg.2644.
- H2O + Ala-Gln ⇌ L-Alanine + L-Glutamine in the cytosol. aminopeptidase (EC 3.4.11.2), encoded by peg.1046 or peg.1157 or peg.2425 or peg.2644.
- H2O + ala-L-glu-L ⇌ L-Glutamate + L-Alanine in the cytosol. aminopeptidase, encoded by peg.1046 or peg.1157 or peg.2425 or peg.2644.
- L-Glutamate [extracellular] + Na+ [extracellular] ⇌ L-Glutamate [cytosol] + Na+ [cytosol]. GLUt4i, encoded by peg.5169.
- H2O + gly-glu-L ⇌ L-Glutamate + Glycine in the cytosol. aminopeptidase, encoded by peg.1046 or peg.1157 or peg.2425 or peg.2644.
- 2-Oxoglutarate + GABA ⇌ L-Glutamate + 4-Oxobutanoate in the cytosol. 4-Aminobutanoate:2-oxoglutarate aminotransferase (EC 2.6.1.19), encoded by peg.382.
- H2O + GSH ⇌ L-Glutamate + Cys-Gly in the cytosol. glutathione hydralase (periplasmic) (EC 2.3.2.2), encoded by peg.4030 or peg.4614.
- L-Glutamate + L-3-Cyanoalanine ⇌ H2O + gamma-Glutamyl-beta-cyanoalanine in the cytosol. (5-Glutamyl)-peptide:amino-acid 5-glutamyltransferase (EC 2.3.2.2), encoded by peg.4030 or peg.4614.
- L-Glutamate [extracellular] + H+ [extracellular] ⇌ L-Glutamate [cytosol] + H+ [cytosol]. GLUt2, encoded by peg.29.
- L-Glutamate + H+ + L-3-Cyanoalanine → H2O + CO2 + gamma-Glutamyl-3-aminopropiononitrile in the cytosol. (5-Glutamyl)-peptide:amino-acid 5-glutamyltransferase (EC 2.3.2.2), encoded by peg.4030 or peg.4614.
- 2-Oxoglutarate + 4-Hydroxy-L-glutamate ⇌ L-Glutamate + 4-Hydroxy-2-oxoglutarate in the cytosol. 4-Hydroxy-L-glutamate:2-oxoglutarate aminotransferase (EC 2.6.1.23), encoded by peg.1316 or peg.1814.
- ATP + L-Glutamate + 10-Formyltetrahydrofolate → ADP + Phosphate + H+ + 10-Formyl-THF-L-glutamate in the cytosol. 10-Formyltetrahydrofolate:L-glutamate ligase (ADP-forming) (EC 6.3.2.12), encoded by peg.2218.
- H2O + Cys-Gly ⇌ Glycine + L-Cysteine in the cytosol. membrane alanyl aminopeptidase (EC 3.4.11.2), encoded by peg.1046 or peg.1157 or peg.2425 or peg.2644.
- H2O + Gly-Phe ⇌ Glycine + L-Phenylalanine in the cytosol. Gly-Phe aminopeptidase (EC 3.4.11.2), encoded by peg.1046 or peg.1157 or peg.2425 or peg.2644.
- H2O + gly-asp-L ⇌ Glycine + L-Aspartate in the cytosol. aminopeptidase (EC 3.4.11.2), encoded by peg.1046 or peg.1157 or peg.2425 or peg.2644.
- H2O + Gly-Cys ⇌ Glycine + L-Cysteine in the cytosol. Gly-Cys aminopeptidase (EC 3.4.11.2), encoded by peg.1046 or peg.1157 or peg.2425 or peg.2644.
- H2O + gly-asn-L ⇌ Glycine + L-Asparagine in the cytosol. aminopeptidase (EC 3.4.11.2), encoded by peg.1046 or peg.1157 or peg.2425 or peg.2644.
- H2O + Gly-Tyr ⇌ Glycine + L-Tyrosine in the cytosol. Gly-Try aminopeptidase (EC 3.4.11.2), encoded by peg.1046 or peg.1157 or peg.2425 or peg.2644.
- H2O + NAD + Aminoacetaldehyde ⇌ NADH + Glycine + 2 H+ in the cytosol. aldehyde dehydrogenase (aminoacetaldehyde, NAD), encoded by peg.1347 or peg.1508 or peg.2634 or peg.5094 or peg.5144 or peg.5328 or peg.5735.
- H2O + Gly-Leu ⇌ Glycine + L-Leucine in the cytosol. Gly-Leu aminopeptidase (EC 3.4.11.2), encoded by peg.1046 or peg.1157 or peg.2425 or peg.2644.
- H2O + Gly-Met ⇌ Glycine + L-Methionine in the cytosol. aminopeptidase (EC 3.4.11.2), encoded by peg.1046 or peg.1157 or peg.2425 or peg.2644.
- H2O + L-alanylglycine ⇌ Glycine + L-Alanine in the cytosol. aminopeptidase (EC 3.4.13.18), encoded by peg.1046 or peg.1157 or peg.2425 or peg.2644.
- H2O + Gly-Gln ⇌ Glycine + L-Glutamine in the cytosol. aminopeptidase (EC 3.4.13.18), encoded by peg.1046 or peg.1157 or peg.2425 or peg.2644.
- H2O + O2 + Glycine → NH3 + H2O2 + Glyoxalate in the cytosol. Aminoacetic acid:oxygen oxidoreductase (deaminating) (EC 1.4.3.3), encoded by peg.4846.
- H2O + 2 ATP + L-Glutamine + H2CO3 → 2 ADP + Phosphate + L-Glutamate + H+ + Carbamoylphosphate in the cytosol. Carbon-dioxide:L-glutamine amido-ligase (ADP-forming, (EC 6.3.5.5), encoded by peg.823 and peg.824.
- L-Aspartate + Carbamoylphosphate → Phosphate + 2 H+ + N-Carbamoyl-L-aspartate in the cytosol. Carbamoyl-phosphate:L-aspartate carbamoyltransferase (EC 2.1.3.2), encoded by peg.4982.
- H2O + S-Dihydroorotate ⇌ H+ + N-Carbamoyl-L-aspartate in the cytosol. (S)-Dihydroorotate amidohydrolase (EC 3.5.2.3), encoded by peg.4677 or peg.4983 or peg.5502.
- ATP + L-Alanine + UDP-MurNAc → ADP + Phosphate + H+ + UDP-N-acetylmuramoyl-L-alanine in the cytosol. UDP-N-acetylmuramate:L-alanine ligase (ADP-forming) (EC 6.3.2.8), encoded by peg.4320.
- ATP + D-Glutamate + UDP-N-acetylmuramoyl-L-alanine → ADP + Phosphate + H+ + UDP-N-acetylmuramoyl-L-alanyl-D-glutamate in the cytosol. UDP-N-acetylmuramoyl-L-alanine:D-glutamate ligase(ADP-forming) (EC 6.3.2.9), encoded by peg.4323.
- Pyruvate + Ciliatine ⇌ L-Alanine + Phosphonoacetaldehyde in the cytosol. (2-Aminoethyl)phosphonate:pyruvate aminotransferase (EC 2.6.1.37), encoded by peg.2963.
- H2O + Ala-Leu ⇌ L-Alanine + L-Leucine in the cytosol. aminopeptidase (EC 3.4.11.2), encoded by peg.1046 or peg.1157 or peg.2425 or peg.2644.
- H2O + ala-L-asp-L ⇌ L-Alanine + L-Aspartate in the cytosol. aminopeptidase (EC 3.4.11.2), encoded by peg.1046 or peg.1157 or peg.2425 or peg.2644.
- L-Aspartate [extracellular] + H+ [extracellular] ⇌ L-Aspartate [cytosol] + H+ [cytosol]. Aspartate-H+ symport, encoded by peg.29.
- H2O + O2 + L-Aspartate → NH3 + H2O2 + Oxaloacetate in the cytosol. L-Aspartic acid:oxygen oxidoreductase (deaminating) (EC 1.4.3.2), encoded by peg.710.
- H+ [extracellular] + L-Leucine [extracellular] ⇌ H+ [cytosol] + L-Leucine [cytosol]. Branched chain amino acid:H+ symporter (Leucine), encoded by peg.1697.
- H2O + Phosphonoacetaldehyde → Phosphate + Acetaldehyde in the cytosol. 2-Phosphonoacetaldehyde phosphonohydrolase (EC 3.11.1.1), encoded by peg.2964.
- H2O + L-Methionine + trdox ⇌ L-Methionine S-oxide + trdrd in the cytosol. L-methionine:oxidized-thioredoxin S-oxidoreductase (EC 1.8.4.13), encoded by peg.1478.
- CDP + trdrd → H2O + dCDP + trdox in the cytosol. 2'-Deoxycytidine diphosphate:oxidized-thioredoxin 2'-oxidoreductase (EC 1.17.4.1), encoded by peg.4688 or peg.4906.
- GDP + trdrd → H2O + dGDP + trdox in the cytosol. Ribonucleotide reductase: GDP (EC 1.17.4.1), encoded by peg.4688 or peg.4906.
- ATP + dGDP ⇌ ADP + dGTP in the cytosol. ATP:nucleoside-diphosphate phosphatransferase (EC 2.7.4.6), encoded by peg.4144.
- 0.884 dATP + 0.6692 dGTP + 0.6684 dCTP + 0.8807 TTP ⇌ 3.1023 PPi + DNA in the cytosol. DNA synthesis, encoded by (peg.1173 and peg.1308 and peg.1309 and peg.1714 and peg.1996 and peg.2008 and peg.2163 and peg.2167 and peg.2531 and peg.3187 and peg.3770 and peg.4349 and peg.4409 and peg.4659 and peg.4770 and peg.5234) or (peg.1173 and peg.1308 and peg.1309 and peg.1714 and peg.1996 and peg.2008 and peg.2163 and peg.2167 and peg.2531 and peg.3770 and peg.4349 and peg.4409 and peg.4659 and peg.4770 and peg.5234 and peg.5531) or (peg.1308 and peg.1309 and peg.1714 and peg.1996 and peg.2008 and peg.2163 and peg.2167 and peg.2531 and peg.3187 and peg.3770 and peg.3827 and peg.4349 and peg.4409 and peg.4659 and peg.4770 and peg.5234) or (peg.1308 and peg.1309 and peg.1714 and peg.1996 and peg.2008 and peg.2163 and peg.2167 and peg.2531 and peg.3187 and peg.3770 and peg.4349 and peg.4409 and peg.4659 and peg.4770 and peg.5136 and peg.5234) or (peg.1308 and peg.1309 and peg.1714 and peg.1996 and peg.2008 and peg.2163 and peg.2167 and peg.2531 and peg.3770 and peg.3827 and peg.4349 and peg.4409 and peg.4659 and peg.4770 and peg.5234 and peg.5531) or (peg.1308 and peg.1309 and peg.1714 and peg.1996 and peg.2008 and peg.2163 and peg.2167 and peg.2531 and peg.3770 and peg.4349 and peg.4409 and peg.4659 and peg.4770 and peg.5136 and peg.5234 and peg.5531).
- ADP + trdrd → H2O + dADP + trdox in the cytosol. Ribonucleotide reductase: ADP (EC 1.17.4.1), encoded by peg.4688 or peg.4906.
- dATP + GMP ⇌ GDP + dADP in the cytosol. guanylate kinase (GMP:dATP) (EC 2.7.4.8), encoded by peg.4206 or peg.4804.
- ATP + dADP ⇌ ADP + dATP in the cytosol. ATP:nucleoside-diphosphate phosphatransferase (EC 2.7.4.6), encoded by peg.4144.
- UDP + trdrd → H2O + dUDP + trdox in the cytosol. 2'-Deoxyuridine 5'-diphosphate:oxidized-thioredoxin (EC 1.17.4.1), encoded by peg.4688 or peg.4906.
- ATP + dUMP ⇌ ADP + dUDP in the cytosol. ATP:dTMP phosphotransferase (EC 2.7.4.4), encoded by peg.1160.
- H2O2 + trdrd → 2 H2O + trdox in the cytosol. hydrogen peroxide reductase (thioredoxin) (EC 1.11.1.-), encoded by peg.2107 or peg.2546 or peg.5552.
- ATP + L-Tyrosine + L-Cysteine + 1-deoxy-D-xylulose5-phosphate → H2O + CO2 + PPi + AMP + L-Alanine + 4-Methyl-5--2-phosphoethyl-thiazole + 4-Hydroxy-benzylalcohol in the cytosol. thiazole phosphate synthesis, encoded by (peg.1149 and peg.1942 and peg.5081 and peg.5156) or (peg.1942 and peg.3959 and peg.5081 and peg.5156) or (peg.1942 and peg.4221 and peg.5081 and peg.5156) or (peg.1942 and peg.5081 and peg.5156 and peg.581).
- H+ [extracellular] + L-Tyrosine [extracellular] ⇌ H+ [cytosol] + L-Tyrosine [cytosol]. TYRt6 (EC 2.A.3.1.-), encoded by peg.1312.
- L-Phenylalanine [extracellular] + H+ [extracellular] ⇌ L-Phenylalanine [cytosol] + H+ [cytosol]. PHEt6 (EC 2.A.3.1.-), encoded by peg.1312.
- S-Adenosyl-L-methionine + 2-Octaprenyl-3-methyl-5-hydroxy-6-methoxy-1,4-benzoquinone ⇌ S-Adenosyl-homocysteine + Ubiquinone-8 in the cytosol. 3-demethylubiquinone-9 3-o-methyltransferase (EC 2.1.1.64), encoded by peg.2542.
- Glycerol-3-phosphate + CDP-1,2-dioctadec-11-enoylglycerol ⇌ CMP + Phosphatidylglycerophosphate dioctadec-11-enoyl in the cytosol. Phosphatidylglycerol synthase (n-C18:1) (EC 2.7.8.5), encoded by peg.3423.
- H2O + Phosphatidylglycerophosphate dioctadec-11-enoyl → Phosphate + H+ + Phosphatidylglycerol dioctadec-11-enoyl in the cytosol. phosphatidylglycerol phosphate phosphatase (n-C18:1) (EC 3.1.3.27), encoded by peg.5427.
- H2O + 2-dodecanoyl-sn-glycerol 3-phosphate ⇌ H+ + Glycerol-3-phosphate + ddca in the cytosol. Lysophospholipase L2 (2-acylglycerophosphotidate, n-C12:0) (EC 3.1.1.5), encoded by peg.5108 or peg.5265.
- Glycerol-3-phosphate + Hexadecenoyl-ACP → ACP + 1-hexadec-9-enoyl-sn-glycerol 3-phosphate in the cytosol. glycerol-3-phosphate acyltransferase (C16:1) (EC 2.3.1.15), encoded by peg.1141 or (peg.4269 and peg.4417).
- Hexadecenoyl-ACP + 1-hexadec-9-enoyl-sn-glycerol 3-phosphate → ACP + 1,2-dihexadec-9-enoyl-sn-glycerol 3-phosphate in the cytosol. 1-hexadec-7-enoyl-sn-glycerol 3-phosphate O-acyltransferase (n-C16:1) (EC 2.3.1.51), encoded by peg.1568 or peg.1844 or peg.613.
- ATP + 1,2-Diacyl-sn-glycerol dihexadec-9-enoyl ⇌ ADP + 1,2-dihexadec-9-enoyl-sn-glycerol 3-phosphate in the cytosol. diacylglycerol kinase (n-C16:1) (EC 2.7.1.107), encoded by peg.1240.
- CTP + 1,2-dihexadec-9-enoyl-sn-glycerol 3-phosphate ⇌ PPi + CDP-1,2-dihexadec-9-enoylglycerol in the cytosol. CDP-diacylglycerol synthetase (n-C16:1) (EC 2.7.7.41), encoded by peg.1163.
- L-Serine + CDP-1,2-dihexadec-9-enoylglycerol → CMP + H+ + phosphatidylserine dihexadec-9-enoyl in the cytosol. Phosphatidylserine syntase (n-C16:1) (EC 2.7.8.8), encoded by peg.2621 or peg.4715.
- 2 H+ + phosphatidylserine dihexadec-9-enoyl ⇌ CO2 + phosphatidylethanolamine dihexadec-9enoyl in the cytosol. Phosphatidylserine decarboxylase (n-C16:1) (EC 4.1.1.65), encoded by peg.191.
- H2O + 2-hexadec-9-enoyl-sn-glycerol 3-phosphate ⇌ H+ + Glycerol-3-phosphate + hexadecenoate in the cytosol. Lysophospholipase L2 (2-acylglycerophosphotidate, n-C16:1) (EC 3.1.1.5), encoded by peg.5108 or peg.5265.
- H2O + 1-octadec-11-enoyl-sn-glycerol 3-phosphate ⇌ H+ + Glycerol-3-phosphate + octadecenoate in the cytosol. Lysophospholipase L1 (2-acylglycerophosphotidate, n-C18:1) (periplasm) (EC 3.1.1.5), encoded by peg.5108 or peg.5265.
- Glycerol-3-phosphate + Octadecenoyl-ACP → ACP + 1-octadec-11-enoyl-sn-glycerol 3-phosphate in the cytosol. glycerol-3-phosphate acyltransferase (C18:1) (EC 2.3.1.15), encoded by peg.1141 or (peg.4269 and peg.4417).
- Octadecenoyl-ACP + 1-octadec-11-enoyl-sn-glycerol 3-phosphate → ACP + 1,2-dioctadec-11-enoyl-sn-glycerol 3-phosphate in the cytosol. 1-octadec-7-enoyl-sn-glycerol 3-phosphate O-acyltransferase (n-C18:1) (EC 2.3.1.51), encoded by peg.1568 or peg.1844 or peg.613.
- CTP + 1,2-dioctadec-11-enoyl-sn-glycerol 3-phosphate ⇌ PPi + CDP-1,2-dioctadec-11-enoylglycerol in the cytosol. CDP-diacylglycerol synthetase (n-C18:1) (EC 2.7.7.41), encoded by peg.1163.
- L-Serine + CDP-1,2-dioctadec-11-enoylglycerol → CMP + H+ + phosphatidylserine dioctadec-11-enoyl in the cytosol. Phosphatidylserine syntase (n-C18:1) (EC 2.7.8.8), encoded by peg.2621 or peg.4715.
- 2 H+ + phosphatidylserine dioctadec-11-enoyl ⇌ CO2 + phosphatidylethanolamine dioctadec-11-enoyl in the cytosol. Phosphatidylserine decarboxylase (n-C18:1) (EC 4.1.1.65), encoded by peg.191.
- ATP + 1,2-Diacyl-sn-glycerol dioctadec-11-enoyl ⇌ ADP + 1,2-dioctadec-11-enoyl-sn-glycerol 3-phosphate in the cytosol. diacylglycerol kinase (n-C18:1) (EC 2.7.1.107), encoded by peg.1240.
- H2O + 1-Acyl-sn-glycero-3-phosphoglycerol octadec-11-enoyl ⇌ H+ + Glycerophosphoglycerol + octadecenoate in the cytosol. Lysophospholipase L1 (2-acylglycerophosphoglycerol, n-C18:1) (periplasm) (EC 3.1.1.5), encoded by peg.5108 or peg.5265.
- H2O + 1-Acyl-sn-glycero-3-phosphoglycerol hexadec-9-enoyl ⇌ H+ + Glycerophosphoglycerol + hexadecenoate in the cytosol. Lysophospholipase L1 (2-acylglycerophosphoglycerol, n-C16:1) (periplasm) (EC 3.1.1.5), encoded by peg.5108 or peg.5265.
- H2O + 2-Acyl-sn-glycero-3-phosphoglycerol dodecanoyl ⇌ H+ + ddca + Glycerophosphoglycerol in the cytosol. Lysophospholipase L2 (2-acylglycerophosphoglycerol, n-C12:0) (EC 3.1.1.5), encoded by peg.5108 or peg.5265.
- H2O + 2-Acyl-sn-glycero-3-phosphoethanolamine dodecanoyl ⇌ H+ + Glycerophosphoethanolamine + ddca in the cytosol. Lysophospholipase L2 (2-acylglycerophosphoethanolamine, n-C12:0) (EC 3.1.1.5), encoded by peg.5108 or peg.5265.
- H2O + 2-Acyl-sn-glycero-3-phosphoethanolamine (n-C16:0) ⇌ H+ + Palmitate + Glycerophosphoethanolamine in the cytosol. Lysophospholipase L2 (2-acylglycerophosphoethanolamine, n-C16:0) (EC 3.1.1.5), encoded by peg.5108 or peg.5265.
- H+ [extracellular] + Palmitate [extracellular] ⇌ H+ [cytosol] + Palmitate [cytosol]. Hexadecanoate transport via proton symport, encoded by peg.1733 or peg.738.
- H2O + 2-Acyl-sn-glycero-3-phosphoglycerol hexadecanoyl ⇌ H+ + Palmitate + Glycerophosphoglycerol in the cytosol. Lysophospholipase L2 (2-acylglycerophosphoglycerol, n-C16:0) (EC 3.1.1.5), encoded by peg.5108 or peg.5265.
- H2O + 2-Acyl-sn-glycero-3-phosphoglycerol hexadec-9-enoyl ⇌ H+ + Glycerophosphoglycerol + hexadecenoate in the cytosol. Lysophospholipase L2 (2-acylglycerophosphoglycerol, n-C16:1) (EC 3.1.1.5), encoded by peg.5108 or peg.5265.
- H2O + 2-Acyl-sn-glycero-3-phosphoglycerol tetradec-7-enoyl ⇌ H+ + Glycerophosphoglycerol + tetradecenoate in the cytosol. Lysophospholipase L2 (2-acylglycerophosphoglycerol, n-C14:1) (EC 3.1.1.5), encoded by peg.5108 or peg.5265.
- H2O + 1-Acyl-sn-glycero-3-phosphoglycerol tetradec-7-enoyl ⇌ H+ + Glycerophosphoglycerol + tetradecenoate in the cytosol. Lysophospholipase L1 (2-acylglycerophosphoglycerol, n-C14:1) (periplasm) (EC 3.1.1.5), encoded by peg.5108 or peg.5265.
- H2O + 1-Acyl-sn-glycero-3-phosphoglycerol tetradecanoyl ⇌ H+ + Glycerophosphoglycerol + Myristic acid in the cytosol. Lysophospholipase L1 (2-acylglycerophosphoglycerol, n-C14:0) (periplasm) (EC 3.1.1.5), encoded by peg.5108 or peg.5265.
- H2O + 1-Acyl-sn-glycero-3-phosphoglycerol octadecanoyl ⇌ H+ + Glycerophosphoglycerol + ocdca_C18H35O2 in the cytosol. Lysophospholipase L1 (2-acylglycerophosphoglycerol, n-C18:0) (periplasm) (EC 3.1.1.5), encoded by peg.5108 or peg.5265.
- H2O + 1-Acyl-sn-glycero-3-phosphoglycerol octadecanoyl ⇌ H+ + ocdca + Glycerophosphoglycerol in the cytosol. Lysophospholipase L1 (2-acylglycerophosphoglycerol, n-C18:0) (periplasm) (EC 3.1.1.5), encoded by peg.5108 or peg.5265.
- H+ [extracellular] + ocdca [extracellular] ⇌ H+ [cytosol] + ocdca [cytosol]. Octadecanoate transport via proton symport, encoded by peg.1733 or peg.738.
- ATP + CoA + H+ + ocdca → PPi + AMP + strcoa in the cytosol. fatty-acid--CoA ligase (octadecanoate) (EC 6.2.1.3), encoded by peg.2798 or peg.3107 or peg.3627 or peg.4463 or (peg.5106 and peg.5107).
- H2O + 2-Acyl-sn-glycero-3-phosphoethanolamine (n-C18:0) ⇌ H+ + Glycerophosphoethanolamine + ocdca in the cytosol. Lysophospholipase L2 (2-acylglycerophosphoethanolamine, n-C18:0) (EC 3.1.1.5), encoded by peg.5108 or peg.5265.
- H2O + 1-Acyl-sn-glycero-3-phosphoethanolamine tetradecanoyl ⇌ H+ + Glycerophosphoethanolamine + Myristic acid in the cytosol. Lysophospholipase L1 (2-acylglycerophosphoethanolamine, n-C14:0) (periplasm) (EC 3.1.1.5), encoded by peg.5108 or peg.5265.
- H2O + 2-Acyl-sn-glycero-3-phosphoethanolamine tetradecanoyl ⇌ H+ + Glycerophosphoethanolamine + Myristic acid in the cytosol. Lysophospholipase L2 (2-acylglycerophosphoethanolamine, n-C14:0) (EC 3.1.1.5), encoded by peg.5108 or peg.5265.
- ATP + CoA + H+ + Myristic acid → PPi + AMP + Myristoyl-CoA in the cytosol. fatty-acid--CoA ligase (tetradecanoate) (EC 6.2.1.3), encoded by peg.2798 or peg.3107 or peg.3627 or peg.4463 or (peg.5106 and peg.5107).
- H2O + 2-Acyl-sn-glycero-3-phosphoglycerol tetradecanoyl ⇌ H+ + Glycerophosphoglycerol + Myristic acid in the cytosol. Lysophospholipase L2 (2-acylglycerophosphoglycerol, n-C14:0) (EC 3.1.1.5), encoded by peg.5108 or peg.5265.
- H2O + 2-Acyl-sn-glycero-3-phosphoglycerol octadecanoyl ⇌ H+ + ocdca + Glycerophosphoglycerol in the cytosol. Lysophospholipase L2 (2-acylglycerophosphoglycerol, n-C18:0) (EC 3.1.1.5), encoded by peg.5108 or peg.5265.
- H+ [extracellular] + Myristic acid [extracellular] ⇌ H+ [cytosol] + Myristic acid [cytosol]. Tetradecanoate transport via proton symport, encoded by peg.1733 or peg.738.
- ATP + CoA + H+ + hexadecenoate → PPi + AMP + Hexadecenoyl-CoA in the cytosol. fatty-acid--CoA ligase (hexadecenoate), peroxisomal (EC 6.2.1.3), encoded by peg.2798 or peg.3107 or peg.3627 or peg.4463 or (peg.5106 and peg.5107).
- ATP + CoA + H+ + octadecenoate → PPi + AMP + Octadecenoyl-CoA in the cytosol. fatty-acid--CoA ligase (octadecenoate) (EC 6.2.1.3), encoded by peg.2798 or peg.3107 or peg.3627 or peg.4463 or (peg.5106 and peg.5107).
- NADPH + H+ + 4-methyl-3-oxo-hexanoyl-ACP ⇌ NADP + 4-methyl-3-hydroxy-hexanoyl-ACP in the cytosol. 4-methyl-3-oxo-hexanoyl-ACP:NADP+ oxidoreductase (EC 1.1.1.0), encoded by peg.1796 or peg.336 or peg.3512 or peg.3849 or peg.4415 or peg.5488.
- 4-methyl-3-hydroxy-hexanoyl-ACP ⇌ H2O + 4-methyl-trans-hex-2-enoyl-ACP in the cytosol. 4-methyl-3-hydroxy-hexanoyl-ACP hydro-lyase (EC 4.2.1.0), encoded by peg.1169.
- NADH + H+ + 4-methyl-trans-hex-2-enoyl-ACP → NAD + 4-methyl-hexanoyl-ACP in the cytosol. 4-methyl-trans-hex-2-enoyl-ACP:NAD+ oxidoreductase (A-specific) (EC 1.3.1.0), encoded by peg.2337.
- H+ + Malonyl-acyl-carrierprotein- + 4-methyl-hexanoyl-ACP → CO2 + ACP + 6-methyl-3-oxo-octanoyl-ACP in the cytosol. 4-methyl-hexanoyl-ACP:malonyl-[acyl-carrier-protein] C-acyltransferase (decarboxylating) (EC 2.3.1.0), encoded by (peg.1602 and peg.4057 and peg.4058) or (peg.1602 and peg.4413).
- NADPH + H+ + 6-methyl-3-oxo-octanoyl-ACP ⇌ NADP + 6-methyl-3-hydroxy-octanoyl-ACP in the cytosol. 6-methyl-3-oxo-octanoyl-ACP:NADP+ oxidoreductase (EC 1.1.1.0), encoded by peg.1796 or peg.336 or peg.3512 or peg.3849 or peg.4415 or peg.5488.
- 6-methyl-3-hydroxy-octanoyl-ACP ⇌ H2O + 6-methyl-trans-oct-2-enoyl-ACP in the cytosol. 6-methyl-3-hydroxy-octanoyl-ACP hydro-lyase (EC 4.2.1.0), encoded by peg.1169.
- NADH + H+ + 6-methyl-trans-oct-2-enoyl-ACP → NAD + 6-methyl-octanoyl-ACP in the cytosol. 6-methyl-trans-oct-2-enoyl-ACP:NAD+ oxidoreductase (A-specific) (EC 1.3.1.0), encoded by peg.2337.
- H+ + Malonyl-acyl-carrierprotein- + 6-methyl-octanoyl-ACP → CO2 + ACP + 8-methyl-3-oxo-decanoyl-ACP in the cytosol. 6-methyl-octanoyl-ACP:malonyl-[acyl-carrier-protein] C-acyltransferase (decarboxylating) (EC 2.3.1.0), encoded by (peg.1602 and peg.4057 and peg.4058) or (peg.1602 and peg.4413).